Arginine and proline metabolism in Enterococcus faecium E0164
Subsystem of AGORA2 Enterococcus faecium E0164, a genome-scale metabolic model of Enterococcus faecium E0164, version 2.01. It holds 12 reactions and 11 genes.

1. 5-deoxyadenosine nuclosidase (5DOAN)
   5-Deoxyadenosine + H2O => 5-deoxyribose + Adenine  (cytosol)

2. Arginine deiminase (ARGDA), EC 3.5.3.6
   L-arginine + H2O => L-citrulline + Ammonium  (cytosol)
   Genes: OGC_RS08860

3. Carbamate kinase (CBMKr), EC 2.7.2.2
   ATP + CO2 + Ammonium <=> ADP + Carbamoyl phosphate + 2 H+  (cytosol)
   Genes: OGC_RS08850

4. L-Erythro-4-Hydroxyglutamate:2-Oxoglutarate Aminotransferase (EHGLAT), EC 2.6.1.1
   2-Oxoglutarate + erythro-4-hydroxy-L-glutamate(1-) => 4-hydroxy-2-oxoglutarate(2-) + L-glutamate  (cytosol)
   Genes: OGC_RS09650 or OGC_RS11190

5. 2-dehydro-3-deoxy-phosphogluconate aldolase (DDPGA), EC 4.1.2.14
   4-hydroxy-2-oxoglutarate(2-) <=> glyoxylate + Pyruvate  (cytosol)
   Genes: OGC_RS12270 and OGC_RS12270

6. glutamate 5-kinase (GLU5K), EC 2.7.2.11
   ATP + L-glutamate => ADP + L-Glutamate 5-phosphate  (cytosol)
   Genes: 1138882.3.2173.peg

7. Glutamate-5-semialdehyde dehydrogenase, reversible (G5SDr), EC 1.2.1.41
   L-Glutamate 5-phosphate + H+ + NADPH <=> L-Glutamate 5-semialdehyde + NADP+ + phosphate  (cytosol)
   Genes: 1138882.3.2172.peg

8. ornithine transacetylase (ORNTAC), EC 2.3.1.35
   N(2)-acetyl-L-ornithine + L-glutamate <=> N-acetyl-L-glutamate(2-) + Ornithine  (cytosol)
   Genes: 1138882.3.907_17.peg

9. ornithine cyclodeaminase (ORNCD), EC 4.3.1.12
   Ornithine => Ammonium + L-proline  (cytosol)
   Genes: 1138882.3.926.peg

10. L-ProlineNADP+ 5-oxidoreductase (P5CRyr), EC 1.5.1.2
   NADP+ + L-proline <=> 1-Pyrroline-5-carboxylate + 2 H+ + NADPH  (cytosol)
   Genes: OGC_RS16475

11. L-ProlineNAD+ 5-Oxidoreductase (PRO1x), EC 1.5.1.2, 1.5.99.8
   NAD+ + L-proline => 1-Pyrroline-5-carboxylate + 2 H+ + NADH  (cytosol)
   Genes: OGC_RS16475

12. methylthioadenosine nucleosidase (MTAN), EC 3.2.2.16
   5-Methylthioadenosine + H2O => 5-Methylthio-D-ribose + Adenine  (cytosol)
   Genes: OGC_RS11255 and OGC_RS11255